Pathway: Microbial metabolism in diverse environments - Streptomyces deccanensis (part 1 of 3)
KEGG pathway sdec01120
Organism: Streptomyces deccanensis (Prokaryotes > Bacteria > Actinomycetota > Streptomyces)
The steps and any description are KEGG's general ones. This genome's genes are matched to them by orthology.
Class: Pathway map

## Pentose phosphate pathway (Pentose phosphate cycle) (module M00004, complete in this genome)
1. beta-D-Glucose 6-phosphate <=> D-Glucono-1,5-lactone 6-phosphate. beta-D-Glucose 6-phosphate + NADP+ <=> D-Glucono-1,5-lactone 6-phosphate + NADPH + H+ (R02736, EC 1.1.1.363, 1.1.1.49). Catalysed by glucose-6-phosphate 1-dehydrogenase: zwf (L3078_11285), zwf (L3078_38455). Alternatively: beta-D-Glucose 6-phosphate + NAD+ <=> D-Glucono-1,5-lactone 6-phosphate + NADH + H+ (R10907, EC 1.1.1.363). Catalysed by glucose-6-phosphate 1-dehydrogenase: zwf.
2. D-Glucono-1,5-lactone 6-phosphate <=> 6-Phospho-D-gluconate. D-Glucono-1,5-lactone 6-phosphate + H2O <=> 6-Phospho-D-gluconate (R02035, EC 3.1.1.31). Catalysed by 6-phosphogluconolactonase: pgl (L3078_11295); 6-phosphogluconolactonase: L3078_02790, L3078_40965.
3. 6-Phospho-D-gluconate <=> D-Ribulose 5-phosphate. 6-Phospho-D-gluconate + NADP+ <=> D-Ribulose 5-phosphate + CO2 + NADPH + H+ (R01528, EC 1.1.1.44). Catalysed by 6-phosphogluconate dehydrogenase: gnd (L3078_23015), gnd (L3078_38445), gndA (L3078_39620). Alternatively: 6-Phospho-D-gluconate + NAD+ <=> D-Ribulose 5-phosphate + CO2 + NADH + H+ (R10221, EC 1.1.1.343). Catalysed by 6-phosphogluconate dehydrogenase: gnd, gndA.
4. D-Ribulose 5-phosphate <=> D-Xylulose 5-phosphate (R01529, EC 5.1.3.1). Catalysed by ribulose-phosphate 3-epimerase: rpe (L3078_08365).
5. From the product of step 3: D-Ribulose 5-phosphate <=> D-Ribose 5-phosphate. D-Ribose 5-phosphate <=> D-Ribulose 5-phosphate (R01056, EC 5.3.1.6). Catalysed by ribose 5-phosphate isomerase B: L3078_02430, L3078_15825.
6. D-Ribose 5-phosphate + D-Xylulose 5-phosphate <=> Sedoheptulose 7-phosphate + D-Glyceraldehyde 3-phosphate. Sedoheptulose 7-phosphate + D-Glyceraldehyde 3-phosphate <=> D-Ribose 5-phosphate + D-Xylulose 5-phosphate (R01641, EC 2.2.1.1). Catalysed by transketolase: tkt (L3078_11275), L3078_16695, L3078_16700, L3078_37640, tkt (L3078_38460), L3078_39160, L3078_39165, L3078_40245, L3078_40250.
7. Sedoheptulose 7-phosphate + D-Glyceraldehyde 3-phosphate <=> D-Erythrose 4-phosphate + D-Fructose 6-phosphate (R08575, EC 2.2.1.2). Catalysed by transaldolase: tal (L3078_11280).
8. D-Erythrose 4-phosphate + D-Xylulose 5-phosphate <=> D-Fructose 6-phosphate + D-Glyceraldehyde 3-phosphate. D-Fructose 6-phosphate + D-Glyceraldehyde 3-phosphate <=> D-Erythrose 4-phosphate + D-Xylulose 5-phosphate (R01067, EC 2.2.1.1). Catalysed by transketolase: tkt, L3078_16695, L3078_16700, L3078_37640, L3078_39160, L3078_39165, L3078_40245, L3078_40250.
9. D-Fructose 6-phosphate <=> alpha-D-Glucose 6-phosphate. alpha-D-Glucose 6-phosphate <=> D-Fructose 6-phosphate (R13199, EC 5.3.1.9). Catalysed by glucose-6-phosphate isomerase: pgi (L3078_11375).
10. alpha-D-Glucose 6-phosphate <=> beta-D-Glucose 6-phosphate (R02739, EC 5.3.1.9). Catalysed by glucose-6-phosphate isomerase: pgi.

## Ectoine biosynthesis, aspartate => ectoine (module M00033, complete in this genome)
1. L-Aspartate <=> 4-Phospho-L-aspartate. ATP + L-Aspartate <=> ADP + 4-Phospho-L-aspartate (R00480, EC 2.7.2.4). Catalysed by aspartate kinase: L3078_25850.
2. 4-Phospho-L-aspartate <=> L-Aspartate 4-semialdehyde. L-Aspartate 4-semialdehyde + Orthophosphate + NADP+ <=> 4-Phospho-L-aspartate + NADPH + H+ (R02291, EC 1.2.1.11). Catalysed by aspartate-semialdehyde dehydrogenase: L3078_15940, L3078_25855.
3. L-Aspartate 4-semialdehyde <=> L-2,4-Diaminobutanoate. L-Glutamate + L-Aspartate 4-semialdehyde <=> 2-Oxoglutarate + L-2,4-Diaminobutanoate (R06977, EC 2.6.1.76). Catalysed by diaminobutyrate-2-oxoglutarate transaminase: L3078_05845, ectB (L3078_10840), L3078_33425.
4. L-2,4-Diaminobutanoate <=> N(gamma)-Acetyldiaminobutyrate. L-2,4-Diaminobutanoate + Acetyl-CoA <=> N(gamma)-Acetyldiaminobutyrate + CoA (R06978, EC 2.3.1.178). Catalysed by L-2,4-diaminobutyric acid acetyltransferase: ectA (L3078_10835).
5. N(gamma)-Acetyldiaminobutyrate <=> Ectoine. N(gamma)-Acetyldiaminobutyrate <=> H2O + Ectoine (R06979, EC 4.2.1.108). Catalysed by L-ectoine synthase: L3078_10845.

## Assimilatory sulfate reduction, sulfate => H2S (module M00176, complete in this genome)
1. Sulfate <=> Adenylyl sulfate. ATP + Sulfate <=> Diphosphate + Adenylyl sulfate (R00529, EC 2.7.7.4). Catalysed by sulfate adenylyltransferase subunit 1: L3078_35730; sulfate adenylyltransferase subunit 2: cysD (L3078_35735).
2. Adenylyl sulfate <=> 3'-Phosphoadenylyl sulfate. ATP + Adenylyl sulfate <=> ADP + 3'-Phosphoadenylyl sulfate (R00509, EC 2.7.1.25). Catalysed by adenylylsulfate kinase: cysC (L3078_34845), cysC (L3078_35740).
3. 3'-Phosphoadenylyl sulfate <=> Sulfite. Thioredoxin + 3'-Phosphoadenylyl sulfate <=> Thioredoxin disulfide + Sulfite + Adenosine 3',5'-bisphosphate (R02021, EC 1.8.4.8). Catalysed by phosphoadenosine phosphosulfate reductase: L3078_35745.
4. Sulfite <=> Hydrogen sulfide. Hydrogen sulfide + 3 NADP+ + 3 H2O <=> Sulfite + 3 NADPH + 3 H+ (R00858, EC 1.8.1.2). Catalysed by sulfite reductase (NADPH) flavoprotein alpha-component: L3078_24430, L3078_34715. Alternatively: Hydrogen sulfide + 6 Oxidized ferredoxin + 3 H2O <=> Sulfite + 6 Reduced ferredoxin + 6 H+ (R00859, EC 1.8.7.1). Catalysed by sulfite reductase (ferredoxin): L3078_35755.

## Phosphate acetyltransferase-acetate kinase pathway, acetyl-CoA => acetate (module M00579, complete in this genome)
1. Acetyl-CoA <=> Acetyl phosphate. Acetyl-CoA + Orthophosphate <=> CoA + Acetyl phosphate (R00230, EC 2.3.1.8). Catalysed by phosphate acetyltransferase: pta (L3078_31530).
2. Acetyl phosphate <=> Acetate. ATP + Acetate <=> ADP + Acetyl phosphate (R00315, EC 2.7.2.1). Catalysed by acetate kinase: L3078_31525.

## CAM (Crassulacean acid metabolism), dark (module M00168, complete in this genome)
1. Phosphoenolpyruvate + CO2 <=> Oxaloacetate. Orthophosphate + Oxaloacetate <=> H2O + Phosphoenolpyruvate + CO2 (R00345, EC 4.1.1.31). Catalysed by phosphoenolpyruvate carboxylase: ppc (L3078_18960).
2. Oxaloacetate <=> (S)-Malate. (S)-Malate + NAD+ <=> Oxaloacetate + NADH + H+ (R00342, EC 1.1.1.37). Catalysed by malate dehydrogenase: L3078_28800.

## Reductive citrate cycle (Arnon-Buchanan cycle) (module M00173, partly present)
1. Acetyl-CoA <=> Pyruvate. 2 Reduced ferredoxin + Acetyl-CoA + CO2 + 2 H+ <=> 2 Oxidized ferredoxin + Pyruvate + CoA (R01196, EC 1.2.7.11). Catalysed by 2-oxoglutarate/2-oxoacid ferredoxin oxidoreductase subunit alpha: L3078_27800; 2-oxoglutarate/2-oxoacid ferredoxin oxidoreductase subunit beta: L3078_27795.
2. Pyruvate <=> Phosphoenolpyruvate. ATP + Pyruvate + H2O <=> AMP + Phosphoenolpyruvate + Orthophosphate (R00199, EC 2.7.9.2). Catalysed by pyruvate, water dikinase: L3078_43305. Alternatively: ATP + Pyruvate + Orthophosphate <=> AMP + Phosphoenolpyruvate + Diphosphate (R00206, EC 2.7.9.1). Catalysed by pyruvate, orthophosphate dikinase: L3078_01135, ppdK (L3078_14995), ppdK (L3078_42815).
3. Phosphoenolpyruvate <=> Oxaloacetate. Reaction R00345 (ppc), as in step 1 of module M00168.
- Alternative to steps 2-3: Pyruvate <=> Oxaloacetate. ATP + Pyruvate + HCO3- <=> ADP + Orthophosphate + Oxaloacetate (R00344, EC 6.4.1.1). Catalysed by pyruvate carboxylase: L3078_05530.
4. Oxaloacetate <=> (S)-Malate. Reaction R00342 (L3078_28800), as in step 2 of module M00168.
5. (S)-Malate <=> Fumarate. (S)-Malate <=> Fumarate + H2O (R01082, EC 4.2.1.2). Catalysed by fumarate hydratase, class I: L3078_29840; fumarate hydratase, class II: L3078_29835.
6. Fumarate <=> Succinate. Quinone + Succinate <=> Hydroquinone + Fumarate (R02164, EC 1.3.5.1). Catalysed by succinate dehydrogenase flavoprotein subunit: sdhA (L3078_28980), L3078_29985, L3078_39770; succinate dehydrogenase iron-sulfur subunit: L3078_28975, L3078_29980, L3078_39775; succinate dehydrogenase cytochrome b subunit: sdhC (L3078_28990), L3078_39765; succinate dehydrogenase membrane anchor subunit: L3078_28985.
7. Succinate <=> Succinyl-CoA. ATP + Succinate + CoA <=> ADP + Orthophosphate + Succinyl-CoA (R00405, EC 6.2.1.5). Catalysed by succinyl-CoA synthetase alpha subunit: sucD (L3078_28715), sucD (L3078_38120); succinyl-CoA synthetase beta subunit: sucC (L3078_28710), sucC (L3078_38115).
8. Succinyl-CoA <=> 2-Oxoglutarate. 2 Reduced ferredoxin + Succinyl-CoA + CO2 + 2 H+ <=> 2 Oxidized ferredoxin + 2-Oxoglutarate + CoA (R01197, EC 1.2.7.11, 1.2.7.3). Catalysed by 2-oxoglutarate/2-oxoacid ferredoxin oxidoreductase subunit alpha: L3078_27800; 2-oxoglutarate/2-oxoacid ferredoxin oxidoreductase subunit beta: L3078_27795.
9. 2-Oxoglutarate <=> Isocitrate. Isocitrate + NADP+ <=> 2-Oxoglutarate + CO2 + NADPH + H+ (R00267, EC 1.1.1.42). Catalysed by isocitrate dehydrogenase: L3078_39540.
10. Isocitrate <=> cis-Aconitate. Isocitrate <=> cis-Aconitate + H2O (R01900, EC 4.2.1.3). Catalysed by aconitate hydratase: acnA (L3078_35035); aconitate hydratase A / 2-methylisocitrate dehydratase: acnA (L3078_35035), acnA (L3078_04775).
11. cis-Aconitate <=> Citrate. Citrate <=> cis-Aconitate + H2O (R01325, EC 4.2.1.3). Catalysed by aconitate hydratase: acnA; aconitate hydratase A / 2-methylisocitrate dehydratase: acnA.
12. Citrate <=> (3S)-Citryl-CoA. Reaction R01322. No gene is listed for this step.
13. (3S)-Citryl-CoA <=> Oxaloacetate + Acetyl-CoA. Reaction R00354. No gene is listed for this step.

## Reductive pentose phosphate cycle (Calvin cycle) (module M00165, partly present)
1. CO2 + D-Ribulose 1,5-bisphosphate <=> 3-Phospho-D-glycerate. Reaction R00024. No gene is listed for this step.
2. 3-Phospho-D-glycerate <=> 3-Phospho-D-glyceroyl phosphate. ATP + 3-Phospho-D-glycerate <=> ADP + 3-Phospho-D-glyceroyl phosphate (R01512, EC 2.7.2.3). Catalysed by phosphoglycerate kinase: L3078_11400.
3. 3-Phospho-D-glyceroyl phosphate <=> D-Glyceraldehyde 3-phosphate. D-Glyceraldehyde 3-phosphate + Orthophosphate + NAD+ <=> 3-Phospho-D-glyceroyl phosphate + NADH + H+ (R01061, EC 1.2.1.12). Catalysed by glyceraldehyde 3-phosphate dehydrogenase (phosphorylating): L3078_04610, gap (L3078_11405), gap (L3078_22020), gap (L3078_42945).
4. D-Glyceraldehyde 3-phosphate <=> Glycerone phosphate (R01015, EC 5.3.1.1). Catalysed by triosephosphate isomerase (TIM): tpiA (L3078_11395).
5. D-Glyceraldehyde 3-phosphate + Glycerone phosphate <=> D-Fructose 1,6-bisphosphate. D-Fructose 1,6-bisphosphate <=> Glycerone phosphate + D-Glyceraldehyde 3-phosphate (R01068, EC 4.1.2.13). Catalysed by fructose-bisphosphate aldolase, class II: L3078_04945, fbaA (L3078_25605), L3078_36680.
6. D-Fructose 1,6-bisphosphate <=> D-Fructose 6-phosphate. D-Fructose 1,6-bisphosphate + H2O <=> D-Fructose 6-phosphate + Orthophosphate (R00762, EC 3.1.3.11). Catalysed by fructose-1,6-bisphosphatase II: glpX (L3078_29855).
7. D-Fructose 6-phosphate + D-Glyceraldehyde 3-phosphate <=> D-Erythrose 4-phosphate + D-Xylulose 5-phosphate. Reaction R01067 (tkt, L3078_16695, L3078_16700, L3078_37640, L3078_39160, L3078_39165, L3078_40245, L3078_40250), as in step 8 of module M00004.
8. D-Erythrose 4-phosphate + Glycerone phosphate <=> Sedoheptulose 1,7-bisphosphate. Sedoheptulose 1,7-bisphosphate <=> Glycerone phosphate + D-Erythrose 4-phosphate (R01829, EC 4.1.2.13). Catalysed by fructose-bisphosphate aldolase, class II: L3078_04945, fbaA, L3078_36680.
9. From the product of step 7: D-Erythrose 4-phosphate + D-Fructose 6-phosphate <=> Sedoheptulose 7-phosphate + D-Glyceraldehyde 3-phosphate. Reaction R08575 (tal), as in step 7 of module M00004.
10. From the product of step 8: Sedoheptulose 1,7-bisphosphate <=> Sedoheptulose 7-phosphate. Reaction R01845. No gene is listed for this step.
11. Sedoheptulose 7-phosphate + D-Glyceraldehyde 3-phosphate <=> D-Ribose 5-phosphate + D-Xylulose 5-phosphate. Reaction R01641 (tkt, L3078_16695, L3078_16700, L3078_37640, L3078_39160, L3078_39165, L3078_40245, L3078_40250), as in step 6 of module M00004.
12. D-Ribose 5-phosphate <=> D-Ribulose 5-phosphate. Reaction R01056 (L3078_02430, L3078_15825), as in step 5 of module M00004.
13. From the product of step 11: D-Xylulose 5-phosphate <=> D-Ribulose 5-phosphate. Reaction R01529 (rpe), as in step 4 of module M00004.
14. D-Ribulose 5-phosphate <=> D-Ribulose 1,5-bisphosphate. Reaction R01523. No gene is listed for this step.

## Phenylacetate degradation, phenylaxetate => acetyl-CoA/succinyl-CoA (module M00878, partly present)
1. Phenylacetic acid <=> Phenylacetyl-CoA. ATP + Phenylacetic acid + CoA <=> AMP + Diphosphate + Phenylacetyl-CoA (R02539, EC 6.2.1.30). Catalysed by phenylacetate-CoA ligase: paaF (L3078_05350).
2. Phenylacetyl-CoA <=> 2-(1,2-Epoxy-1,2-dihydrophenyl)acetyl-CoA. Phenylacetyl-CoA + Oxygen + NADPH + H+ <=> 2-(1,2-Epoxy-1,2-dihydrophenyl)acetyl-CoA + H2O + NADP+ (R09838, EC 1.14.13.149). Catalysed by ring-1,2-phenylacetyl-CoA epoxidase subunit PaaA: paaA (L3078_05345); ring-1,2-phenylacetyl-CoA epoxidase subunit PaaB: paaB (L3078_05340); ring-1,2-phenylacetyl-CoA epoxidase subunit PaaC: paaC (L3078_05335); ring-1,2-phenylacetyl-CoA epoxidase subunit PaaD: paaJ (L3078_05330); ring-1,2-phenylacetyl-CoA epoxidase subunit PaaE: paaK (L3078_05325).
3. 2-(1,2-Epoxy-1,2-dihydrophenyl)acetyl-CoA <=> 2-Oxepin-2(3H)-ylideneacetyl-CoA (R09837, EC 5.3.3.18). Catalysed by 2-(1,2-epoxy-1,2-dihydrophenyl)acetyl-CoA isomerase: L3078_01125, L3078_19945, L3078_30190.
4. 2-Oxepin-2(3H)-ylideneacetyl-CoA <=> 3-Oxo-5,6-dehydrosuberyl-CoA semialdehyde. 2-Oxepin-2(3H)-ylideneacetyl-CoA + H2O <=> 3-Oxo-5,6-dehydrosuberyl-CoA semialdehyde (R09836, EC 3.3.2.12). Catalysed by oxepin-CoA hydrolase / 3-oxo-5,6-dehydrosuberyl-CoA semialdehyde dehydrogenase: paaZ (L3078_00985).
5. 3-Oxo-5,6-dehydrosuberyl-CoA semialdehyde <=> 3-Oxo-5,6-dehydrosuberyl-CoA. 3-Oxo-5,6-dehydrosuberyl-CoA semialdehyde + NADP+ + H2O <=> 3-Oxo-5,6-dehydrosuberyl-CoA + NADPH + H+ (R09820, EC 1.2.1.91). Catalysed by oxepin-CoA hydrolase / 3-oxo-5,6-dehydrosuberyl-CoA semialdehyde dehydrogenase: paaZ.
6. 3-Oxo-5,6-dehydrosuberyl-CoA <=> 5-Carboxy-2-pentenoyl-CoA. 3-Oxo-5,6-dehydrosuberyl-CoA + CoA <=> 5-Carboxy-2-pentenoyl-CoA + Acetyl-CoA (R09839, EC 2.3.1.223). Catalysed by 2-(1,2-epoxy-1,2-dihydrophenyl)acetyl-CoA isomerase: L3078_01125, L3078_19945, L3078_30190.
7. 5-Carboxy-2-pentenoyl-CoA <=> (3S)-3-Hydroxyadipyl-CoA. 5-Carboxy-2-pentenoyl-CoA + H2O <=> (3S)-3-Hydroxyadipyl-CoA (R06942, EC 4.2.1.17). Catalysed by enoyl-CoA hydratase: L3078_31695; 3-hydroxyacyl-CoA dehydrogenase / enoyl-CoA hydratase / 3-hydroxybutyryl-CoA epimerase: L3078_38860.
8. (3S)-3-Hydroxyadipyl-CoA <=> 3-Oxoadipyl-CoA. (3S)-3-Hydroxyadipyl-CoA + NAD+ <=> 3-Oxoadipyl-CoA + NADH + H+ (R06941, EC 1.1.1.157, 1.1.1.35). Catalysed by 3-hydroxybutyryl-CoA dehydrogenase: L3078_01045, L3078_01295, L3078_09035, L3078_23220, L3078_31320, L3078_37540, L3078_43600; 3-hydroxyacyl-CoA dehydrogenase / enoyl-CoA hydratase / 3-hydroxybutyryl-CoA epimerase: L3078_38860.
9. 3-Oxoadipyl-CoA <=> Succinyl-CoA. Succinyl-CoA + Acetyl-CoA <=> CoA + 3-Oxoadipyl-CoA (R00829, EC 2.3.1.16). Catalysed by acetyl-CoA acyltransferase: L3078_00685, L3078_35140.

## Lysine degradation, bacteria, L-lysine => glutarate => succinate/acetyl-CoA (module M00957, partly present)
1. L-Lysine <=> 5-Aminopentanamide. L-Lysine + Oxygen <=> 5-Aminopentanamide + CO2 + H2O (R00449, EC 1.13.12.2). Catalysed by lysine 2-monooxygenase: L3078_08300.
2. 5-Aminopentanamide <=> 5-Aminopentanoate. 5-Aminopentanamide + H2O <=> 5-Aminopentanoate + Ammonia (R02273, EC 3.5.1.30). Catalysed by 5-aminopentanamidase: L3078_08305.
3. 5-Aminopentanoate <=> 5-Oxopentanoate. 5-Aminopentanoate + 2-Oxoglutarate <=> 5-Oxopentanoate + L-Glutamate (R02274, EC 2.6.1.48). Catalysed by 4-aminobutyrate aminotransferase / (S)-3-amino-2-methylpropionate transaminase / 5-aminovalerate transaminase: gabT (L3078_32750).
4. 5-Oxopentanoate <=> Glutarate. 5-Oxopentanoate + NAD+ + H2O <=> Glutarate + NADH + H+ (R02401, EC 1.2.1.20). Catalysed by succinate-semialdehyde dehydrogenase / glutarate-semialdehyde dehydrogenase: L3078_07115, L3078_28575, L3078_36655.
5. Glutarate + 2-Oxoglutarate <=> (S)-2-Hydroxyglutarate + Succinate. Reaction R12216. No gene is listed for this step.
6. (S)-2-Hydroxyglutarate <=> 2-Oxoglutarate. (S)-2-Hydroxyglutarate + Quinone <=> 2-Oxoglutarate + Hydroquinone (R12217, EC 1.1.5.13). Catalysed by (S)-2-hydroxyglutarate dehydrogenase: lhgO (L3078_21670).
7. From the product of step 4: Glutarate <=> Glutaryl-CoA. Reaction R13035. No gene is listed for this step.
8. Glutaryl-CoA <=> Crotonoyl-CoA. Glutaryl-CoA + Electron-transferring flavoprotein <=> Crotonoyl-CoA + Reduced electron-transferring flavoprotein + CO2 (R02488, EC 1.3.8.6). Catalysed by glutaryl-CoA dehydrogenase: L3078_01040, L3078_10050, L3078_43565, L3078_44045.
9. Crotonoyl-CoA <=> (S)-3-Hydroxybutanoyl-CoA. (S)-3-Hydroxybutanoyl-CoA <=> Crotonoyl-CoA + H2O (R03026, EC 4.2.1.17). Catalysed by enoyl-CoA hydratase: L3078_31695; 3-hydroxyacyl-CoA dehydrogenase / enoyl-CoA hydratase / 3-hydroxybutyryl-CoA epimerase: L3078_38860.
10. (S)-3-Hydroxybutanoyl-CoA <=> Acetoacetyl-CoA. (S)-3-Hydroxybutanoyl-CoA + NAD+ <=> Acetoacetyl-CoA + NADH + H+ (R01975, EC 1.1.1.35). Catalysed by 3-hydroxyacyl-CoA dehydrogenase / enoyl-CoA hydratase / 3-hydroxybutyryl-CoA epimerase: L3078_38860.
11. Acetoacetyl-CoA <=> Acetyl-CoA. 2 Acetyl-CoA <=> CoA + Acetoacetyl-CoA (R00238, EC 2.3.1.16, 2.3.1.9). Catalysed by acetyl-CoA C-acetyltransferase: L3078_01280, L3078_02685, L3078_11935, L3078_13810, L3078_18735, L3078_31405, L3078_38855; acetyl-CoA acyltransferase: L3078_00685, L3078_35140.

## F420 biosynthesis, archaea (module M00378, partly present)
1. 5-Amino-6-(1-D-ribitylamino)uracil <=> 5-Amino-5-(4-hydroxybenzyl)-6-(D-ribitylimino)-5,6-dihydrouracil. 5-Amino-6-(1-D-ribitylamino)uracil + L-Tyrosine + S-Adenosyl-L-methionine <=> 5-Amino-5-(4-hydroxybenzyl)-6-(D-ribitylimino)-5,6-dihydrouracil + Iminoglycine + L-Methionine + 5'-Deoxyadenosine (R12161, EC 2.5.1.147). Catalysed by FO synthase: L3078_19665.
2. 5-Amino-5-(4-hydroxybenzyl)-6-(D-ribitylimino)-5,6-dihydrouracil <=> 7,8-Didemethyl-8-hydroxy-5-deazariboflavin. 5-Amino-5-(4-hydroxybenzyl)-6-(D-ribitylimino)-5,6-dihydrouracil + S-Adenosyl-L-methionine <=> 7,8-Didemethyl-8-hydroxy-5-deazariboflavin + Ammonia + L-Methionine + 5'-Deoxyadenosine (R12162, EC 4.3.1.32). Catalysed by FO synthase: L3078_19665.
3. New starting compound: (2S)-2-Phospholactate <=> (2S)-Lactyl-2-diphospho-5'-guanosine. (2S)-2-Phospholactate + GTP <=> (2S)-Lactyl-2-diphospho-5'-guanosine + Diphosphate (R09397, EC 2.7.7.68). Catalysed by 2-phospho-L-lactate/phosphoenolpyruvate guanylyltransferase: cofC (L3078_32305).
4. (2S)-Lactyl-2-diphospho-5'-guanosine + 7,8-Didemethyl-8-hydroxy-5-deazariboflavin <=> Coenzyme F420-0. 7,8-Didemethyl-8-hydroxy-5-deazariboflavin + (2S)-Lactyl-2-diphospho-5'-guanosine <=> Coenzyme F420-0 + GMP (R09398, EC 2.7.8.28). Catalysed by LPPG:FO 2-phospho-L-lactate transferase: cofD (L3078_18485).
5. Coenzyme F420-0 <=> Coenzyme F420-1. Coenzyme F420-0 + GTP + L-Glutamate <=> Coenzyme F420-1 + GDP + Orthophosphate (R09399, EC 6.3.2.31). Catalysed by dehydro coenzyme F420 reductase / coenzyme F420-0:L-glutamate ligase / coenzyme F420-1:gamma-L-glutamate ligase: L3078_18490.
6. Coenzyme F420-1 <=> Coenzyme F420. Coenzyme F420-1 + GTP + L-Glutamate <=> Coenzyme F420 + GDP + Orthophosphate (R09400, EC 6.3.2.34). Catalysed by dehydro coenzyme F420 reductase / coenzyme F420-0:L-glutamate ligase / coenzyme F420-1:gamma-L-glutamate ligase: L3078_18490.

## Trans-cinnamate degradation, trans-cinnamate => acetyl-CoA (module M00545, partly present)
1. trans-Cinnamate <=> cis-3-(3-Carboxyethenyl)-3,5-cyclohexadiene-1,2-diol. trans-Cinnamate + Oxygen + NADH + H+ <=> cis-3-(3-Carboxyethenyl)-3,5-cyclohexadiene-1,2-diol + NAD+ (R06783, EC 1.14.12.19). Catalysed by 3-phenylpropionate/trans-cinnamate dioxygenase ferredoxin reductase component: L3078_01025, L3078_12385, L3078_14820, L3078_40760; 3-phenylpropionate/trans-cinnamate dioxygenase ferredoxin component: L3078_11215, L3078_42285.
2. cis-3-(3-Carboxyethenyl)-3,5-cyclohexadiene-1,2-diol <=> trans-2,3-Dihydroxycinnamate. Reaction R06785. No gene is listed for this step.
3. From the substrate of step 1: trans-Cinnamate => trans-3-Hydroxycinnamate. Reaction R06781. No gene is listed for this step.
4. trans-3-Hydroxycinnamate <=> trans-2,3-Dihydroxycinnamate. trans-3-Hydroxycinnamate + Oxygen + NADH + H+ <=> trans-2,3-Dihydroxycinnamate + H2O + NAD+ (R06787, EC 1.14.13.127). Catalysed by 3-(3-hydroxy-phenyl)propionate hydroxylase: L3078_00980, L3078_04215, L3078_33270, L3078_39265, L3078_41480, L3078_42020.
5. trans-2,3-Dihydroxycinnamate <=> 2-Hydroxy-6-ketononatrienedioate. Reaction R06788. No gene is listed for this step.
6. 2-Hydroxy-6-ketononatrienedioate <=> 2-Hydroxy-2,4-pentadienoate. Reaction R06789. No gene is listed for this step.
7. 2-Hydroxy-2,4-pentadienoate <=> 4-Hydroxy-2-oxopentanoate. 2-Hydroxy-2,4-pentadienoate + H2O <=> 4-Hydroxy-2-oxopentanoate (R02601, EC 4.2.1.80). Catalysed by 2-keto-4-pentenoate hydratase: L3078_04180, L3078_04225.
8. 4-Hydroxy-2-oxopentanoate <=> Acetaldehyde. Acetaldehyde + Pyruvate <=> 4-Hydroxy-2-oxopentanoate (R00750, EC 4.1.3.39). Catalysed by 4-hydroxy 2-oxovalerate aldolase: dmpG (L3078_04190).
9. Acetaldehyde <=> Acetyl-CoA. Acetaldehyde + CoA + NAD+ <=> Acetyl-CoA + NADH + H+ (R00228, EC 1.2.1.10). Catalysed by acetaldehyde dehydrogenase / alcohol dehydrogenase: adhE (L3078_42845); acetaldehyde dehydrogenase: L3078_04185.

## Semi-phosphorylative Entner-Doudoroff pathway, gluconate => glycerate-3P (module M00308, partly present)
1. D-Gluconic acid <=> 2-Dehydro-3-deoxy-D-gluconate. Reaction R01538. No gene is listed for this step.
2. 2-Dehydro-3-deoxy-D-gluconate <=> 2-Dehydro-3-deoxy-6-phospho-D-gluconate. ATP + 2-Dehydro-3-deoxy-D-gluconate <=> ADP + 2-Dehydro-3-deoxy-6-phospho-D-gluconate (R01541, EC 2.7.1.45). Catalysed by 2-dehydro-3-deoxygluconokinase: L3078_01355, L3078_02785, L3078_40105, L3078_40350.
3. 2-Dehydro-3-deoxy-6-phospho-D-gluconate <=> D-Glyceraldehyde 3-phosphate + Pyruvate (R05605, EC 4.1.2.14). Catalysed by 2-dehydro-3-deoxyphosphogluconate aldolase / (4S)-4-hydroxy-2-oxoglutarate aldolase: L3078_01360, L3078_02780, eda (L3078_13625), eda (L3078_40110), eda (L3078_40355).
4. D-Glyceraldehyde 3-phosphate <=> 3-Phospho-D-glyceroyl phosphate. Reaction R01061 (L3078_04610, gap), as in step 3 of module M00165.
5. 3-Phospho-D-glyceroyl phosphate <=> 3-Phospho-D-glycerate. Reaction R01512 (L3078_11400), as in step 2 of module M00165.

## Assimilatory nitrate reduction, nitrate => ammonia (module M00531, partly present)
1. Nitrate <=> Nitrite. Nitrite + Acceptor + H2O <=> Nitrate + Reduced acceptor (R00798, EC 1.7.99.-). Catalysed by assimilatory nitrate reductase electron transfer subunit: L3078_14905; assimilatory nitrate reductase catalytic subunit: L3078_14845.
2. Nitrite <=> Ammonia. Ammonia + 3 NAD+ + 2 H2O <=> Nitrite + 3 NADH + 3 H+ (R00787, EC 1.7.1.15). Catalysed by nitrite reductase (NADH) large subunit: nirB (L3078_14910); nitrite reductase (NADH) small subunit: nirD (L3078_14915).

## Catechol ortho-cleavage, catechol => 3-oxoadipate (module M00568, partly present)
1. Catechol <=> cis,cis-Muconate. Catechol + Oxygen <=> cis,cis-Muconate (R00817, EC 1.13.11.1). Catalysed by catechol 1,2-dioxygenase: L3078_43795.
2. cis,cis-Muconate <=> (S)-5-Oxo-2,5-dihydrofuran-2-acetate. Reaction R06989. No gene is listed for this step.
3. (S)-5-Oxo-2,5-dihydrofuran-2-acetate <=> 2-Oxo-2,3-dihydrofuran-5-acetate. Reaction R06990. No gene is listed for this step.
4. 2-Oxo-2,3-dihydrofuran-5-acetate <=> 3-Oxoadipate. 2-Oxo-2,3-dihydrofuran-5-acetate + H2O <=> 3-Oxoadipate (R02991, EC 3.1.1.24). Catalysed by 3-oxoadipate enol-lactonase: L3078_04115, L3078_41830; 3-oxoadipate enol-lactonase / 4-carboxymuconolactone decarboxylase: pcaC (L3078_37280), pcaD (L3078_38695).

## Further reactions
- Acetyl-CoA <=> Malonyl-CoA. ATP + Acetyl-CoA + HCO3- <=> ADP + Orthophosphate + Malonyl-CoA (R00742, EC 6.4.1.2). Catalysed by acetyl-CoA carboxylase, biotin carboxylase subunit: L3078_43290; acetyl-CoA carboxylase biotin carboxyl carrier protein: L3078_43295; acetyl-CoA/propionyl-CoA/long-chain acyl-CoA carboxylase, biotin carboxylase, biotin carboxyl carrier protein: L3078_05725, L3078_20565, L3078_29285.
- 3-Hydroxypropionyl-CoA <=> Propenoyl-CoA. 3-Hydroxypropionyl-CoA <=> Propenoyl-CoA + H2O (R03045, EC 4.2.1.17). Catalysed by enoyl-CoA hydratase: L3078_31695; 3-hydroxyacyl-CoA dehydrogenase / enoyl-CoA hydratase / 3-hydroxybutyryl-CoA epimerase: L3078_38860.
- Propanoyl-CoA <=> (S)-Methylmalonyl-CoA. ATP + Propanoyl-CoA + HCO3- <=> ADP + Orthophosphate + (S)-Methylmalonyl-CoA (R01859, EC 6.4.1.3). Catalysed by propionyl-CoA carboxylase beta subunit: L3078_06890; acetyl-CoA/propionyl-CoA/long-chain acyl-CoA carboxylase, biotin carboxylase, biotin carboxyl carrier protein: L3078_05725, L3078_20565, L3078_29285; propionyl-CoA/long-chain acyl-CoA carboxylase carboxyl transferase subunit: L3078_05710, L3078_29305; acyl-CoA carboxylase epsilon subunit: L3078_29300.
- (S)-Methylmalonyl-CoA <=> (R)-Methylmalonyl-CoA. (R)-Methylmalonyl-CoA <=> (S)-Methylmalonyl-CoA (R02765, EC 5.1.99.1). Catalysed by methylmalonyl-CoA/ethylmalonyl-CoA epimerase: mce (L3078_31400).
- (R)-Methylmalonyl-CoA <=> Succinyl-CoA (R00833, EC 5.4.99.2). Catalysed by methylmalonyl-CoA mutase: scpA (L3078_34915), L3078_34920; methylmalonyl-CoA mutase, N-terminal domain: L3078_05705, L3078_29055.
- 2-Hydroxymuconate semialdehyde <=> 2-Hydroxymuconate. 2-Hydroxymuconate semialdehyde + NAD+ + H2O <=> 2-Hydroxymuconate + NADH + H+ (R02762, EC 1.2.1.85). Catalysed by aminomuconate-semialdehyde/2-hydroxymuconate-6-semialdehyde dehydrogenase: L3078_40750.
- 2-Hydroxymuconate <=> gamma-Oxalocrotonate (R03966, EC 5.3.2.6). Catalysed by 4-oxalocrotonate tautomerase: L3078_00390.
- 2-Hydroxy-5-methyl-cis,cis-muconic semialdehyde <=> 2-Hydroxy-5-methyl-cis,cis-muconate. 2-Hydroxy-5-methyl-cis,cis-muconic semialdehyde + NAD+ + H2O <=> 2-Hydroxy-5-methyl-cis,cis-muconate + NADH + H+ (R05353, EC 1.2.1.85). Catalysed by aminomuconate-semialdehyde/2-hydroxymuconate-6-semialdehyde dehydrogenase: L3078_40750.
- 2-Hydroxy-5-methyl-cis,cis-muconate <=> 2-Oxo-5-methyl-cis-muconate (R05389, EC 5.3.2.6). Catalysed by 4-oxalocrotonate tautomerase: L3078_00390.
- (2S)-Ethylmalonyl-CoA <=> (2R)-Ethylmalonyl-CoA (R09979, EC 5.1.99.1). Catalysed by methylmalonyl-CoA/ethylmalonyl-CoA epimerase: mce.
- (2R)-Ethylmalonyl-CoA <=> (2S)-Methylsuccinyl-CoA (R09292, EC 5.4.99.63). Catalysed by ethylmalonyl-CoA mutase: L3078_37525.
- Oxaloacetate + Acetyl-CoA <=> Citrate. Citrate + CoA <=> Acetyl-CoA + H2O + Oxaloacetate (R00351, EC 2.3.3.1). Catalysed by citrate synthase: L3078_16395, L3078_20100.
- Isocitrate <=> Oxalosuccinate. Isocitrate + NADP+ <=> Oxalosuccinate + NADPH + H+ (R01899, EC 1.1.1.42). Catalysed by isocitrate dehydrogenase: L3078_39540.
- Oxalosuccinate <=> 2-Oxoglutarate. Oxalosuccinate <=> 2-Oxoglutarate + CO2 (R00268, EC 1.1.1.42). Catalysed by isocitrate dehydrogenase: L3078_39540.
- 2-Oxoglutarate <=> L-Glutamate. L-Glutamate + NADP+ + H2O <=> 2-Oxoglutarate + Ammonia + NADPH + H+ (R00248, EC 1.4.1.13, 1.4.1.3). Catalysed by glutamate dehydrogenase (NAD(P)+): L3078_39105; glutamate synthase (NADPH) large chain: gltB (L3078_11970), L3078_24435; glutamate synthase (NADPH) small chain: L3078_11605, L3078_11965.
- Glycine <=> L-Serine. 5,10-Methylenetetrahydrofolate + Glycine + H2O <=> Tetrahydrofolate + L-Serine (R00945, EC 2.1.2.1). Catalysed by glycine hydroxymethyltransferase: L3078_28830, L3078_31215, L3078_31870, L3078_42390.
- D-Glycerate <=> 2-Phospho-D-glycerate. D-Glycerate + ATP <=> 2-Phospho-D-glycerate + ADP (R08572, EC 2.7.1.165). Catalysed by glycerate 2-kinase: L3078_12595, L3078_37495, L3078_43725.
- 2-Phospho-D-glycerate <=> Phosphoenolpyruvate. 2-Phospho-D-glycerate <=> Phosphoenolpyruvate + H2O (R00658, EC 4.2.1.11). Catalysed by enolase 1/2/3: eno (L3078_18805), eno (L3078_43625).
- 4-Methylbenzyl alcohol <=> p-Tolualdehyde. 4-Methylbenzyl alcohol + NAD+ <=> p-Tolualdehyde + NADH + H+ (R05282, EC 1.1.1.90). Catalysed by aryl-alcohol dehydrogenase: L3078_39310, L3078_41055.
- 2-Methylbenzyl alcohol <=> 2-Methylbenzaldehyde. 2-Methylbenzyl alcohol + NAD+ <=> 2-Methylbenzaldehyde + NADH + H+ (R05348, EC 1.1.1.90). Catalysed by aryl-alcohol dehydrogenase: L3078_39310, L3078_41055.
